ecModel_batch (SysBioChalmers/EnzymeConstrained_humanModels): Protein assembly
Organism: Homo sapiens
8 reactions and 5 genes.

1. HMR_5151
   1827 ATP + 13 glycyl-tRNA(gly) + 1828 H2O + 63 L-alanyl-tRNA(ala) + 27 L-arginyl-tRNA(arg) + 17 L-asparaginyl-tRNA(asn) + 36 L-aspartyl-tRNA(asp) + 35 L-cysteinyl-tRNA(cys) + 20 L-glutaminyl-tRNA(gln) + 62 L-glutamyl-tRNA(glu) + 16 L-histidyl-tRNA(his) + 9 L-isoleucyl-tRNA(ile) + 64 L-leucyl-tRNA(leu) + 60 L-lysyl-tRNA(lys) + 7 L-methionyl-tRNA(met) + 35 L-phenylalanyl-tRNA(phe) + 24 L-prolyl-tRNA(pro) + 28 L-seryl-tRNA(ser) + 29 L-threonyl-tRNA(thr) + 2 L-tryptophanyl-tRNA(trp) + 19 L-tyrosyl-tRNA(tyr) + 43 L-valyl-tRNA(val) → 1827 ADP + albumin + 2425 H+ + 1827 Pi + 63 tRNA(ala) + 27 tRNA(arg) + 17 tRNA(asn) + 36 tRNA(asp) + 35 tRNA(cys) + 20 tRNA(gln) + 62 tRNA(glu) + 13 tRNA(gly) + 16 tRNA(his) + 9 tRNA(ile) + 64 tRNA(leu) + 60 tRNA(lys) + 7 tRNA(met) + 35 tRNA(phe) + 24 tRNA(pro) + 28 tRNA(ser) + 29 tRNA(thr) + 2 tRNA(trp) + 19 tRNA(tyr) + 43 tRNA(val)  (cytosol)
   Genes: ALB

2. HMR_5153
   1254 ATP + 24 glycyl-tRNA(gly) + 1255 H2O + 26 L-alanyl-tRNA(ala) + 7 L-arginyl-tRNA(arg) + 19 L-asparaginyl-tRNA(asn) + 24 L-aspartyl-tRNA(asp) + 3 L-cysteinyl-tRNA(cys) + 18 L-glutaminyl-tRNA(gln) + 32 L-glutamyl-tRNA(glu) + 13 L-histidyl-tRNA(his) + 20 L-isoleucyl-tRNA(ile) + 51 L-leucyl-tRNA(leu) + 34 L-lysyl-tRNA(lys) + 10 L-methionyl-tRNA(met) + 27 L-phenylalanyl-tRNA(phe) + 19 L-prolyl-tRNA(pro) + 25 L-seryl-tRNA(ser) + 30 L-threonyl-tRNA(thr) + 3 L-tryptophanyl-tRNA(trp) + 6 L-tyrosyl-tRNA(tyr) + 27 L-valyl-tRNA(val) → 1254 ADP + antitrypsin + 1657 H+ + 1254 Pi + 26 tRNA(ala) + 7 tRNA(arg) + 19 tRNA(asn) + 24 tRNA(asp) + 3 tRNA(cys) + 18 tRNA(gln) + 32 tRNA(glu) + 24 tRNA(gly) + 13 tRNA(his) + 20 tRNA(ile) + 51 tRNA(leu) + 34 tRNA(lys) + 10 tRNA(met) + 27 tRNA(phe) + 19 tRNA(pro) + 25 tRNA(ser) + 30 tRNA(thr) + 3 tRNA(trp) + 6 tRNA(tyr) + 27 tRNA(val)  (cytosol)
   Genes: SERPINA1

3. HMR_5155
   372 ATP + 6 glycyl-tRNA(gly) + 373 H2O + 11 L-alanyl-tRNA(ala) + 9 L-arginyl-tRNA(arg) + L-asparaginyl-tRNA(asn) + 8 L-aspartyl-tRNA(asp) + 2 L-cysteinyl-tRNA(cys) + 7 L-glutaminyl-tRNA(gln) + 5 L-glutamyl-tRNA(glu) + L-histidyl-tRNA(his) + 4 L-isoleucyl-tRNA(ile) + 20 L-leucyl-tRNA(leu) + 4 L-lysyl-tRNA(lys) + 5 L-methionyl-tRNA(met) + 3 L-phenylalanyl-tRNA(phe) + 9 L-prolyl-tRNA(pro) + 8 L-seryl-tRNA(ser) + 6 L-threonyl-tRNA(thr) + 4 L-tyrosyl-tRNA(tyr) + 11 L-valyl-tRNA(val) → 372 ADP + apo-[ACP] + 496 H+ + 372 Pi + 11 tRNA(ala) + 9 tRNA(arg) + tRNA(asn) + 8 tRNA(asp) + 2 tRNA(cys) + 7 tRNA(gln) + 5 tRNA(glu) + 6 tRNA(gly) + tRNA(his) + 4 tRNA(ile) + 20 tRNA(leu) + 4 tRNA(lys) + 5 tRNA(met) + 3 tRNA(phe) + 9 tRNA(pro) + 8 tRNA(ser) + 6 tRNA(thr) + 4 tRNA(tyr) + 11 tRNA(val)  (cytosol)

4. HMR_5156
   261 ATP + 3 glycyl-tRNA(gly) + 262 H2O + 3 L-alanyl-tRNA(ala) + L-arginyl-tRNA(arg) + L-asparaginyl-tRNA(asn) + 13 L-aspartyl-tRNA(asp) + L-cysteinyl-tRNA(cys) + 3 L-glutaminyl-tRNA(gln) + 9 L-glutamyl-tRNA(glu) + L-histidyl-tRNA(his) + 8 L-isoleucyl-tRNA(ile) + 10 L-leucyl-tRNA(leu) + 7 L-lysyl-tRNA(lys) + 5 L-methionyl-tRNA(met) + 3 L-phenylalanyl-tRNA(phe) + 5 L-prolyl-tRNA(pro) + 3 L-seryl-tRNA(ser) + L-threonyl-tRNA(thr) + 4 L-tyrosyl-tRNA(tyr) + 6 L-valyl-tRNA(val) → 261 ADP + 334 H+ + mitoApo-[ACP] + 261 Pi + 3 tRNA(ala) + tRNA(arg) + tRNA(asn) + 13 tRNA(asp) + tRNA(cys) + 3 tRNA(gln) + 9 tRNA(glu) + 3 tRNA(gly) + tRNA(his) + 8 tRNA(ile) + 10 tRNA(leu) + 7 tRNA(lys) + 5 tRNA(met) + 3 tRNA(phe) + 5 tRNA(pro) + 3 tRNA(ser) + tRNA(thr) + 4 tRNA(tyr) + 6 tRNA(val)  (cytosol)

5. HMR_5157
   249 ATP + 3 glycyl-tRNA(gly) + 250 H2O + 5 L-alanyl-tRNA(ala) + 4 L-arginyl-tRNA(arg) + L-asparaginyl-tRNA(asn) + 4 L-aspartyl-tRNA(asp) + 3 L-glutaminyl-tRNA(gln) + 8 L-glutamyl-tRNA(glu) + 4 L-isoleucyl-tRNA(ile) + 12 L-leucyl-tRNA(leu) + 9 L-lysyl-tRNA(lys) + 2 L-methionyl-tRNA(met) + 4 L-phenylalanyl-tRNA(phe) + 4 L-prolyl-tRNA(pro) + 9 L-seryl-tRNA(ser) + 3 L-threonyl-tRNA(thr) + L-tryptophanyl-tRNA(trp) + 7 L-valyl-tRNA(val) → 249 ADP + apoC1 + 333 H+ + 249 Pi + 5 tRNA(ala) + 4 tRNA(arg) + tRNA(asn) + 4 tRNA(asp) + 3 tRNA(gln) + 8 tRNA(glu) + 3 tRNA(gly) + 4 tRNA(ile) + 12 tRNA(leu) + 9 tRNA(lys) + 2 tRNA(met) + 4 tRNA(phe) + 4 tRNA(pro) + 9 tRNA(ser) + 3 tRNA(thr) + tRNA(trp) + 7 tRNA(val)  (cytosol)
   Genes: APOC1

6. HMR_5164
   2094 ATP + 52 glycyl-tRNA(gly) + 2095 H2O + 61 L-alanyl-tRNA(ala) + 27 L-arginyl-tRNA(arg) + 34 L-asparaginyl-tRNA(asn) + 45 L-aspartyl-tRNA(asp) + 40 L-cysteinyl-tRNA(cys) + 17 L-glutaminyl-tRNA(gln) + 42 L-glutamyl-tRNA(glu) + 19 L-histidyl-tRNA(his) + 15 L-isoleucyl-tRNA(ile) + 65 L-leucyl-tRNA(leu) + 58 L-lysyl-tRNA(lys) + 10 L-methionyl-tRNA(met) + 28 L-phenylalanyl-tRNA(phe) + 32 L-prolyl-tRNA(pro) + 41 L-seryl-tRNA(ser) + 30 L-threonyl-tRNA(thr) + 8 L-tryptophanyl-tRNA(trp) + 26 L-tyrosyl-tRNA(tyr) + 48 L-valyl-tRNA(val) → m00186c + 2094 ADP + 2790 H+ + 2094 Pi + 61 tRNA(ala) + 27 tRNA(arg) + 34 tRNA(asn) + 45 tRNA(asp) + 40 tRNA(cys) + 17 tRNA(gln) + 42 tRNA(glu) + 52 tRNA(gly) + 19 tRNA(his) + 15 tRNA(ile) + 65 tRNA(leu) + 58 tRNA(lys) + 10 tRNA(met) + 28 tRNA(phe) + 32 tRNA(pro) + 41 tRNA(ser) + 30 tRNA(thr) + 8 tRNA(trp) + 26 tRNA(tyr) + 48 tRNA(val)  (cytosol)
   Genes: TFRC

7. PROTEIN BS
   0.6 alanine + 0.377 arginine + 0.2881 asparagine + 0.359 aspartate + 0.145 cysteine + 0.386 glutamate + 0.322 glutamine + 0.538 glycine + 0.143 histidine + 0.324 isoleucine + 0.564 leucine + 0.57 lysine + 0.138 methionine + 0.219 phenylalanine + 0.313 proline + 0.43 serine + 0.386 threonine + 0.044 tryptophan + 0.182 tyrosine + 0.416 valine → [protein]  (cytosol)

8. (No1)
   801 ATP [cytosol] + 11 glycyl-tRNA(gly) [cytosol] + 802 H2O [cytosol] + 23 L-alanyl-tRNA(ala) [cytosol] + 17 L-arginyl-tRNA(arg) [cytosol] + 5 L-asparaginyl-tRNA(asn) [cytosol] + 16 L-aspartyl-tRNA(asp) [cytosol] + 19 L-glutaminyl-tRNA(gln) [cytosol] + 30 L-glutamyl-tRNA(glu) [cytosol] + 6 L-histidyl-tRNA(his) [cytosol] + 41 L-leucyl-tRNA(leu) [cytosol] + 22 L-lysyl-tRNA(lys) [cytosol] + 4 L-methionyl-tRNA(met) [cytosol] + 8 L-phenylalanyl-tRNA(phe) [cytosol] + 10 L-prolyl-tRNA(pro) [cytosol] + 16 L-seryl-tRNA(ser) [cytosol] + 12 L-threonyl-tRNA(thr) [cytosol] + 5 L-tryptophanyl-tRNA(trp) [cytosol] + 7 L-tyrosyl-tRNA(tyr) [cytosol] + 15 L-valyl-tRNA(val) [cytosol] + 0.049603 prot_P13497 [extracellular] → 801 ADP [cytosol] + apoA1 [cytosol] + 1061 H+ [cytosol] + 801 Pi [cytosol] + 23 tRNA(ala) [cytosol] + 17 tRNA(arg) [cytosol] + 5 tRNA(asn) [cytosol] + 16 tRNA(asp) [cytosol] + 19 tRNA(gln) [cytosol] + 30 tRNA(glu) [cytosol] + 11 tRNA(gly) [cytosol] + 6 tRNA(his) [cytosol] + 41 tRNA(leu) [cytosol] + 22 tRNA(lys) [cytosol] + 4 tRNA(met) [cytosol] + 8 tRNA(phe) [cytosol] + 10 tRNA(pro) [cytosol] + 16 tRNA(ser) [cytosol] + 12 tRNA(thr) [cytosol] + 5 tRNA(trp) [cytosol] + 7 tRNA(tyr) [cytosol] + 15 tRNA(val) [cytosol]
   Genes: BMP1

Genes: ALB, SERPINA1, APOC1, TFRC, BMP1